One subsystem of Path2Models BMID000000140593, a genome-scale metabolic model of Pusillimonas sp. (strain T7-7): 19 reactions and 28 genes.
The model assigns no subsystems; reactions are grouped by the KEGG pathway of their KEGG reaction, so a group may be only a fragment of its pathway. Arrows are two-way because the pipeline did not curate directions.

- H2O + 5,6-dihydrouracil ⇌ H(+) + N-carbamoyl-beta-alaninate in the intracellular. 5,6-Dihydrouracil amidohydrolase (EC 3.5.2.2), encoded by PT7_2995. KEGG R02269.
- H(+) + 2 pyruvate ⇌ CO(2) + 2-acetyllactate in the intracellular. pyruvate:pyruvate acetaldehydetransferase (decarboxylating) (EC 2.2.1.6, 4.1.3.18), encoded by PT7_1599 or PT7_1613 or PT7_1893 or PT7_1894 or PT7_2038 or PT7_2540 or PT7_2701 or PT7_3015 or PT7_3041 or PT7_3601. KEGG R00006, R00226.
- H(+) + 2-acetyllactate + NADPH ⇌ NADP(+) + 2,3-dihydroxy-3-methylbutanoate in the intracellular. 2,3-Dihydroxy-3-methylbutanoate:NADP+ oxidoreductase (isomerizing) (EC 1.1.1.86), encoded by PT7_1892. KEGG R03051, R04439.
- 2,3-dihydroxy-3-methylbutanoate ⇌ H2O + 3-methyl-2-oxobutanoate in the intracellular. 2,3-Dihydroxy-3-methylbutanoate hydro-lyase (EC 4.2.1.9), encoded by PT7_1604 or PT7_2167 or PT7_2377 or PT7_2625 or PT7_2967 or PT7_3558. KEGG R01209, R04441.
- 3-methyl-2-oxobutanoate + L-glutamate ⇌ L-valine zwitterion + 2-oxoglutarate in the intracellular. L-Valine:2-oxoglutarate aminotransferase (EC 2.6.1.42, 2.6.1.6), encoded by PT7_1992. KEGG R01214.
- (6R)-5,10-methylenetetrahydrofolate + H2O + 3-methyl-2-oxobutanoate ⇌ (6S)-5,6,7,8-tetrahydrofolate + 2-dehydropantoate in the intracellular. 5,10-Methylenetetrahydrofolate:3-methyl-2-oxobutanoate hydroxymethyltransferase (EC 2.1.2.11), encoded by PT7_2608. KEGG R01226.
- H(+) + NADPH + 2-dehydropantoate ⇌ NADP(+) + (R)-pantoate in the intracellular. (R)-Pantoate:NADP+ 2-oxidoreductase (EC 1.1.1.169), encoded by PT7_1967. KEGG R02472.
- H(+) + diphosphate(3-) + AMP + (R)-pantothenate ⇌ beta-alanine zwitterion + ATP + (R)-pantoate in the intracellular. (R)-Pantoate:beta-alanine ligase (AMP-forming) (EC 6.3.2.1), encoded by PT7_3402. KEGG R02473.
- H2O + (R)-pantothenate ⇌ beta-alanine zwitterion + (R)-pantoate in the intracellular. Pantothenate amidohydrolase (EC 3.5.1.22), encoded by PT7_3402. KEGG R02474.
- H(+) + N-[(R)-4-phosphonatopantothenoyl]-L-cysteinate ⇌ CO(2) + D-pantetheine 4'-phosphate in the intracellular. N-[(R)-4'-Phosphopantothenoyl]-L-cysteine carboxy-lyase (EC 4.1.1.36), encoded by PT7_0714. KEGG R03269.
- H(+) + D-pantetheine 4'-phosphate + ADP ⇌ pantetheine + ATP in the intracellular. ATP:pantothenate 4'-phosphotransferase (EC 2.7.1.33, 2.7.1.34), encoded by PT7_3254. KEGG R02971.
- H(+) + ATP + D-pantetheine 4'-phosphate ⇌ diphosphate(3-) + 3'-dephospho-CoA(2-) in the intracellular. ATP:pantetheine-4'-phosphate adenylyltransferase (EC 2.7.7.3), encoded by PT7_3622. KEGG R03035.
- H(+) + CoA + ADP ⇌ ATP + 3'-dephospho-CoA(2-) in the intracellular. ATP:dephospho-CoA 3'-phosphotransferase (EC 2.7.1.24), encoded by PT7_3406. KEGG R00130.
- H2O + 3'-dephospho-CoA(2-) ⇌ 2 H(+) + AMP + D-pantetheine 4'-phosphate in the intracellular. Dephospho-CoA nucleotidohydrolase (EC 3.6.1.9), encoded by PT7_3622. KEGG R03036.
- H(+) + diphosphate(3-) + AMP + N-[(R)-4-phosphonatopantothenoyl]-L-cysteinate ⇌ ATP + (R)-4'-phosphopantothenate + L-cysteine zwitterion in the intracellular. (R)-4'-Phosphopantothenate:L-cysteine ligase (EC 6.3.2.5), encoded by PT7_0714. KEGG R04230.
- (R)-4'-phosphopantothenate + L-cysteine zwitterion + CTP(3-) ⇌ H(+) + diphosphate(3-) + CMP + N-[(R)-4-phosphonatopantothenoyl]-L-cysteinate in the intracellular. (R)-4'-Phosphopantothenate:L-cysteine ligase (EC 6.3.2.5), encoded by PT7_0714. KEGG R04231.
- H(+) + N-[(R)-4-phosphonatopantothenoyl]-L-cysteinate + ADP ⇌ ATP + N-[(R)-pantothenoyl]-L-cysteinate in the intracellular. ATP:pantothenate 4'-phosphotransferase (EC 2.7.1.33), encoded by PT7_3254. KEGG R04391.
- H(+) + (R)-4'-phosphopantothenate + ADP ⇌ ATP + (R)-pantothenate in the intracellular. ATP:pantothenate 4'-phosphotransferase (EC 2.7.1.33), encoded by PT7_3254. KEGG R03018.
- CoA + apo-[acyl-carrier protein] ⇌ adenosine 3',5'-bisphosphate + holo-[acyl-carrier protein] in the intracellular. CoA:apo-[acyl-carrier-protein] pantetheinephosphotransferase (EC 2.7.8.-, 2.7.8.7), encoded by PT7_1454 or PT7_3364. KEGG R01625.

Genes: PT7_2995, PT7_1992, PT7_1604, PT7_2167, PT7_2377, PT7_2625, PT7_2967, PT7_3558, PT7_1599, PT7_1613, PT7_1893, PT7_1894, PT7_2038, PT7_2540, PT7_2701, PT7_3015, PT7_3041, PT7_3601, PT7_3402, PT7_3406, PT7_1454, PT7_3364, PT7_3254, PT7_0714, PT7_1967, PT7_2608, PT7_1892, PT7_3622

Subsystem: Pantothenate and CoA biosynthesis